phaeogem Ectocarpus sp6 SP: ascorbate recycling (cytosolic)
Organism: Ectocarpus
4 reactions and 8 genes.

1. NADH:monodehydroascorbate oxidoreductase
   2 monodehydroascorbate radical + NADH -> H+ + 2 L-ascorbate + NAD+  (cytosol)
   Genes: (Ecto_sp6_S_contig28_8489_1) or (Ecto_sp6_S_contig120_2239_1) or (Ecto_sp6_S_contig28_8490_1) or (Ecto_sp6_S_contig28_8489_1 and Ecto_sp6_S_contig28_8490_1) or (Ecto_sp6_S_contig120_2239_1 and Ecto_sp6_S_contig28_8489_1 and Ecto_sp6_S_contig28_8490_1)

2. ascorbate oxidase
   an oxidized electron carrier + 2 L-ascorbate + 2 H+ -> a reduced two electron carrier + 2 monodehydroascorbate radical  (cytosol)

3. rxn02280
   2 monodehydroascorbate radical -> L-ascorbate + dehydroascorbate + 2 H+  (cytosol)

4. Glutathione:dehydroascorbate oxidoreductase
   dehydroascorbate + 2 glutathione -> L-ascorbate + glutathione disulfide  (cytosol)
   Genes: (Ecto_sp6_S_contig56_14169_1) or (Ecto_sp6_S_contig2_6079_1) or (Ecto_sp6_S_contig26_7913_1) or (Ecto_sp6_S_contig136_3257_1) or (Ecto_sp6_S_contig138_3339_1)

Genes: Ecto_sp6_S_contig28_8489_1, Ecto_sp6_S_contig120_2239_1, Ecto_sp6_S_contig28_8490_1, Ecto_sp6_S_contig56_14169_1, Ecto_sp6_S_contig2_6079_1, Ecto_sp6_S_contig26_7913_1, Ecto_sp6_S_contig136_3257_1, Ecto_sp6_S_contig138_3339_1